# De Novo Triacylglycerol Biosynthesis TG(14:0/18:3(6Z,9Z,12Z)/18:3(9Z,12Z,15Z)) (SMP0085553, PW086572)

Organism: Caenorhabditis elegans
Category: Metabolic

## Steps
1. NADH + Dihydroxyacetone phosphate + Hydrogen Ion => NAD + Glycerol 3-phosphate; catalyst: Glycerol-3-phosphate dehydrogenase [NAD(+)], cytoplasmic (gpdh-2)
2. Tetradecanoyl-CoA + Glycerol 3-phosphate => Coenzyme A + LPA(14:0/0:0); catalyst: Probable glycerol-3-phosphate acyltransferase, mitochondrial (acl-6)
3. Transport: LPA(14:0/0:0) [Mitochondrial Outer Membrane] => LPA(14:0/0:0) [Endoplasmic Reticulum Membrane]
4. LPA(14:0/0:0) + gamma-Linolenoyl-CoA => Coenzyme A + PA(14:0/18:3(6Z,9Z,12Z)); catalyst: Putative 1-acyl-sn-glycerol-3-phosphate acyltransferase acl-1 (acl-1)
5. Water + PA(14:0/18:3(6Z,9Z,12Z)) => DG(14:0/18:3(6Z,9Z,12Z)/0:0) + Phosphate; catalyst: LiPIN (Mammalian lipodystrophy associated) homolog (lpin-1)
6. DG(14:0/18:3(6Z,9Z,12Z)/0:0) + alpha-Linolenoyl-CoA => Coenzyme A + TG(14:0/18:3(6Z,9Z,12Z)/18:3(9Z,12Z,15Z)); catalyst: O-acyltransferase (mboa-2)

## Linked pathways
Glycolysis via Dihydroxyacetone phosphate

## Proteins
Probable glycerol-3-phosphate dehydrogenase 2 (gpdh-2, P34517); O-acyltransferase (mboa-2, Q9NCE1); LiPIN (Mammalian lipodystrophy associated) homolog (lpin-1, Q9XXT5); Putative 1-acyl-sn-glycerol-3-phosphate acyltransferase acl-1 (acl-1, Q93841); Probable glycerol-3-phosphate acyltransferase, mitochondrial (acl-6, Q22949)

## Metabolites
Coenzyme A; DG(14:0/18:3(6Z,9Z,12Z)/0:0); Dihydroxyacetone phosphate; Glycerol 3-phosphate; Hydrogen Ion; LPA(14:0/0:0); NAD; NADH; PA(14:0/18:3(6Z,9Z,12Z)); Phosphate; TG(14:0/18:3(6Z,9Z,12Z)/18:3(9Z,12Z,15Z)); Tetradecanoyl-CoA; Water; alpha-Linolenoyl-CoA; gamma-Linolenoyl-CoA

## Description
A triglyceride (TG, triacylglycerol, TAG, or triacylglyceride) is an ester derived from glycerol and three fatty acids. Triglycerides are the main constituents of body fat in humans and other animals, as well as vegetable fat (Wikipedia). De novo biosynthesis of triglycerides is also known as the phosphatidic acid pathway. All membrane-localized enzymes are coloured dark green in the image. First, dihydroxyacetone phosphate (or glycerone phosphate) from glycolysis is used by the cytoplasmic enzyme glycerol-3-phosphate dehydrogenase [NAD(+)] to synthesize sn-glycerol 3-phosphate. Second, the mitochondrial outer membrane enzyme glycerol-3-phosphate acyltransferase esterifies an acyl-group to the sn-1 position of sn-glycerol 3-phosphate to form 1-acyl-sn-glycerol 3-phosphate (lysophosphatidic acid or LPA). The next three steps are localized to the endoplasmic reticulum membrane. The enzyme 1-acyl-sn-glycerol-3-phosphate acyltransferase converts LPA into phosphatidic acid (1,2-diacyl-sn-glycerol 3-phosphate) by esterifying an acyl-group to the sn-2 position of the glycerol backbone. Next, phosphatidate phosphatase catalyzes the conversion of phosphatidic acid into diacylglycerol. Last, the enzyme diacylglycerol O-acyltransferase synthesizes triacylglycerol from diacylglycerol and a fatty acyl-CoA.